Glutathione metabolism in Arabidopsis thaliana
Subsystem of Model Exported from COBRA Toolbox (emilpaulitz/PCM), a genome-scale metabolic model of Arabidopsis thaliana. It holds 10 reactions and 8 genes.

1. glutathione:NADP+ oxidoreductase (R00115), EC 1.8.1.7
   Nicotinamide adenine dinucleotide phosphate - reduced + H+, proton + Glutathione disulfide + 0.337123 prot_P42770 -> Nicotinamide adenine dinucleotide phosphate + 2 Glutathione  (chloroplast)
   Genes: GR [At3g54660]
   Rhea 11740, 11741; KEGG R00115; MetaNetX MNXR100098

2. glutathione:hydrogen-peroxide oxidoreductase (R00274), EC 1.11.1.9
   Hydrogen peroxide + 2 Glutathione + 0.0106857 prot_Q9SZ54 -> 2 H2O, water + Glutathione disulfide  (chloroplast)
   Genes: GPX7 [At4g31870]
   Rhea 16833, 16834; KEGG R00274; MetaNetX MNXR100446
   Note: Imported from aragem model, gpr from Uniprot

3. glutathione gamma-glutamylaminopeptidase (R00494), EC 3.4.19.13
   H2O, water + Glutathione + 0.306794 prot_standard -> Glutamate + Cys-Gly  (chloroplast)
   Rhea 28807, 28808; KEGG R00494; MetaNetX MNXR100136
   Note: Evidence and GPR from Uniprot or BRENDA

4. L-glutamate:L-cysteine gamma-ligase (ADP-forming) (R00894), EC 6.3.2.2
   Adenosine 5-triphosphate + Glutamate + Cysteine + 2.39224 prot_P46309 -> Adenosine 5-diphosphate + Orthophosphate + gamma-L-Glutamyl-L-cysteine  (chloroplast)
   Genes: GSH1 [At4g23100]
   Rhea 13285, 13286; KEGG R00894; MetaNetX MNXR100074

5. gamma-L-glutamyl-L-cysteine:glycine ligase (ADP-forming) (R00497), EC 6.3.2.3
   Adenosine 5-triphosphate + Glycine + gamma-L-Glutamyl-L-cysteine + 1.06773 prot_P46416 -> Adenosine 5-diphosphate + Orthophosphate + Glutathione + 2 H+, proton  (chloroplast)
   Genes: GSH2 [At5g27380]
   Rhea 13557, 13558; KEGG R00497; MetaNetX MNXR100450
   Note: Imported from aragem model, gpr from Uniprot

6. glutathione:dehydroascorbate oxidoreductase (R01108), EC 1.8.5.1
   2 Glutathione + Dehydroascorbate + 7.93404e-05 prot_Q8LE52 -> Ascorbate + Glutathione disulfide  (chloroplast)
   Genes: DHAR3 [At5g16710]
   KEGG R01108; MetaNetX MNXR191861
   Note: Imported from aragem model, gpr from Uniprot

7. L-cysteinylglycine dipeptidase (R00899_EXP_1), EC 3.4.11.1, 3.4.11.2, 3.4.11.23, 3.4.13.-
   H2O, water + Cys-Gly + 0.143914 prot_Q8RX72 -> Glycine + Cysteine  (chloroplast)
   Genes: AT4G30910 [At4g30910]
   Rhea 28783, 28784; KEGG R00899; MetaNetX MNXR95828
   Note: Imported from aragem model, gpr from Uniprot

8. L-cysteinylglycine dipeptidase (R00899_EXP_2), EC 3.4.11.1, 3.4.11.2, 3.4.11.23, 3.4.13.-
   H2O, water + Cys-Gly + 0.143954 prot_Q944P7 -> Glycine + Cysteine  (chloroplast)
   Genes: LAP2 [At4g30920]
   Rhea 28783, 28784; KEGG R00899; MetaNetX MNXR95828
   Note: Imported from aragem model, gpr from Uniprot

9. Isocitrate:NADP+ oxidoreductase (decarboxylating) (R00267), EC 1.1.1.42
   Nicotinamide adenine dinucleotide phosphate + Isocitrate + 0.059037 prot_Q8LPJ5 -> Nicotinamide adenine dinucleotide phosphate - reduced + alpha-Ketoglutarate, 2-Oxoglutarate + CO2, carbon dioxide  (chloroplast)
   Genes: AT5G14590 [At5g14590]
   KEGG R00267; MetaNetX MNXR191121

10. Isocitrate:NADP+ oxidoreductase (decarboxylating) (reversible) (R00267_REV), EC 1.1.1.42
   Nicotinamide adenine dinucleotide phosphate - reduced + alpha-Ketoglutarate, 2-Oxoglutarate + CO2, carbon dioxide + 0.059037 prot_Q8LPJ5 -> Nicotinamide adenine dinucleotide phosphate + Isocitrate  (chloroplast)
   Genes: AT5G14590 [At5g14590]
   KEGG R00267; MetaNetX MNXR191121